A KEGG organism pathway
Organism: Serratia sp. HRI (Prokaryotes > Bacteria > Enterobacteria > Serratia)
Derived from the reference map by orthology, which does not show that the pathway is active here.
Only part of this genome's gene assignments is listed here.

## Reactions
* L-Methionine => S-Adenosyl-L-methionine. Orthophosphate + Diphosphate + S-Adenosyl-L-methionine <=> ATP + L-Methionine + H2O (R00177, EC 2.5.1.6). Catalysed by S-adenosylmethionine synthetase: metK (GF111_16915).
* cis-beta-D-Glucosyl-2-hydroxycinnamate => cis-2-Hydroxycinnamate. cis-beta-D-Glucosyl-2-hydroxycinnamate + H2O <=> cis-2-Hydroxycinnamate + D-Glucose (R04998, EC 3.2.1.21). Catalysed by beta-glucosidase: bglX (GF111_05740).
* 3-Dehydroshikimate => 3,5-Dehydroshikimate. 3-Dehydroshikimate + NADP+ <=> 3,5-Dehydroshikimate + NADPH + H+ (R12885, EC 1.1.1.25). Catalysed by shikimate dehydrogenase: aroE (GF111_14955).

This pathway is Biosynthesis of various plant secondary metabolites - Serratia sp. HRI.
KEGG pathway serh00999
Class: Metabolism > Biosynthesis of other secondary metabolites
